KBase model GCF_000661895.1: Fatty acid biosynthesis
Organism: Rubrobacter radiotolerans
30 reactions and 36 genes.
The model file names no subsystems; reactions are grouped by the subsystem or pathway that their identifiers have in BiGG, VMH, KEGG or MetaCyc, so a group may be only a fragment of its pathway.

1. biotin-carboxyl-carrier-protein:carbon-dioxide ligase (ADP-forming), EC 6.3.4.14
   ATP + H2CO3 + Holo-[carboxylase] ⇌ ADP + Phosphate + H+ + Carboxybiotin-carboxyl-carrier protein  (cytosol)
   Genes: RRADSPS_RS00205 and RRADSPS_RS02250 and RRADSPS_RS04560 and RRADSPS_RS00200

2. Dodecanoyl-[acyl-carrier protein]:malonyl-CoA C-acyltransferase(decarboxylating, oxoacyl- and enoyl-reducing), EC 1.3.1.9, 2.3.1.86
   NADH + 2 H+ + (2E)-Dodecenoyl-[acp] → NAD + Dodecanoyl-ACP  (cytosol)
   Genes: RRADSPS_RS03680

3. dodecanoyl-[acyl-carrier-protein]:malonyl-[acyl-carrier-protein] C-acyltransferase (decarboxylating), EC 2.3.1.179, 2.3.1.180, 2.3.1.41
   Dodecanoyl-ACP + Malonyl-acyl-carrierprotein- → CO2 + 3-oxotetradecanoyl-acp + ACP  (cytosol)
   Genes: RRADSPS_RS05185 and RRADSPS_RS06975 and RRADSPS_RS06950

4. (3R)-3-Hydroxytetradecanoyl-[acyl-carrier-protein]:NADP+ oxidoreductase, EC 1.1.1.100, 2.3.1.85, 2.3.1.86
   NADP + HMA ⇌ NADPH + 3-oxotetradecanoyl-acp  (cytosol)
   Genes: RRADSPS_RS06965 and RRADSPS_RS14240 and RRADSPS_RS03095 and RRADSPS_RS02325 and RRADSPS_RS13305 and RRADSPS_RS08575 and RRADSPS_RS04640 and RRADSPS_RS08570 and RRADSPS_RS11305 and RRADSPS_RS14965 and RRADSPS_RS05755 and RRADSPS_RS02960

5. [Acyl-carrier-protein] acetyltransferase
   CoA + H+ + hexadecanoyl-acp ⇌ Palmitoyl-CoA + ACP  (cytosol)
   Genes: RRADSPS_RS03025 and RRADSPS_RS06955 and RRADSPS_RS01740 and RRADSPS_RS16535 and RRADSPS_RS01215

6. Malonyl-CoA:[acyl-carrier-protein] S-malonyltransferase, EC 2.3.1.39, 2.3.1.85, 2.3.1.86
   H+ + Malonyl-CoA + ACP ⇌ CoA + Malonyl-acyl-carrierprotein-  (cytosol)
   Genes: RRADSPS_RS03025 and RRADSPS_RS06955 and RRADSPS_RS01740 and RRADSPS_RS16535 and RRADSPS_RS01215

7. butyryl-[acyl-carrier protein]:malonyl-[acyl-carrier-protein] C-acyltransferase (decarboxylating), EC 2.3.1.179, 2.3.1.180, 2.3.1.41
   Butyryl-ACP + Malonyl-acyl-carrierprotein- → CO2 + 3-Oxohexanoyl-[acp] + ACP  (cytosol)
   Genes: RRADSPS_RS05185 and RRADSPS_RS06975 and RRADSPS_RS06950

8. (3R)-3-Hydroxyhexanoyl-[acyl-carrier-protein]:NADP+ oxidoreductase, EC 1.1.1.100, 2.3.1.85, 2.3.1.86
   NADP + D-3-Hydroxyhexanoyl-[acp] ⇌ NADPH + 3-Oxohexanoyl-[acp]  (cytosol)
   Genes: RRADSPS_RS06965 and RRADSPS_RS14240 and RRADSPS_RS03095 and RRADSPS_RS02325 and RRADSPS_RS13305 and RRADSPS_RS08575 and RRADSPS_RS04640 and RRADSPS_RS08570 and RRADSPS_RS11305 and RRADSPS_RS14965 and RRADSPS_RS05755 and RRADSPS_RS02960

9. acetyl-CoA:[acyl-carrier-protein] S-acetyltransferase, EC 2.3.1.179, 2.3.1.180, 2.3.1.38
   Acetyl-CoA + ACP ⇌ CoA + Acetyl-ACP  (cytosol)
   Genes: RRADSPS_RS05185 and RRADSPS_RS06975 and RRADSPS_RS06950

10. Acyl-[acyl-carrier-protein]:malonyl-[acyl-carrier-protein] C-acyltransferase (decarboxylating), EC 2.3.1.179, 2.3.1.180, 2.3.1.41
   Malonyl-acyl-carrierprotein- + Acetyl-ACP → CO2 + Acetoacetyl-ACP + ACP  (cytosol)
   Genes: RRADSPS_RS05185 and RRADSPS_RS06975 and RRADSPS_RS06950

11. (3R)-3-Hydroxybutanoyl-[acyl-carrier protein]:NADP+ oxidoreductase, EC 1.1.1.100, 2.3.1.85, 2.3.1.86
   NADP + (R)-3-Hydroxybutanoyl-[acyl-carrier protein] ⇌ NADPH + Acetoacetyl-ACP  (cytosol)
   Genes: RRADSPS_RS06965 and RRADSPS_RS14240 and RRADSPS_RS03095 and RRADSPS_RS02325 and RRADSPS_RS13305 and RRADSPS_RS08575 and RRADSPS_RS04640 and RRADSPS_RS08570 and RRADSPS_RS11305 and RRADSPS_RS14965 and RRADSPS_RS05755 and RRADSPS_RS02960

12. fatty-acyl-ACP synthase (n-C14:0ACP), mitochondrial
   H2O + 2 NADP + CO2 + Myristoyl-ACP + ACP → 2 NADPH + 2 H+ + Dodecanoyl-ACP + Malonyl-acyl-carrierprotein-  (cytosol)

13. hexanoyl-[acyl-carrier protein]:malonyl-[acyl-carrier-protein] C-acyltransferase (decarboxylating), EC 2.3.1.179, 2.3.1.180, 2.3.1.41
   H+ + Hexanoyl-ACP + Malonyl-acyl-carrierprotein- → CO2 + 3-oxooctanoyl-acp + ACP  (cytosol)
   Genes: RRADSPS_RS05185 and RRADSPS_RS06975 and RRADSPS_RS06950

14. (3R)-3-Hydroxyoctanoyl-[acyl-carrier-protein]:NADP+ oxidoreductase, EC 1.1.1.100, 2.3.1.85, 2.3.1.86
   NADP + (R)-3-Hydroxyoctanoyl-[acyl-carrier protein] ⇌ NADPH + H+ + 3-oxooctanoyl-acp  (cytosol)
   Genes: RRADSPS_RS14240 and RRADSPS_RS03095 and RRADSPS_RS02325 and RRADSPS_RS13305 and RRADSPS_RS08575 and RRADSPS_RS04640 and RRADSPS_RS08570 and RRADSPS_RS06965 and RRADSPS_RS14965 and RRADSPS_RS05755 and RRADSPS_RS02960 and RRADSPS_RS11305

15. Decanoyl-[acyl-carrier protein]:malonyl-[acyl-carrier-protein] C-acyltransferase (decarboxylating), EC 2.3.1.179, 2.3.1.180, 2.3.1.41
   Decanoyl-ACP + Malonyl-acyl-carrierprotein- → CO2 + 3-oxododecanoyl-acp + ACP  (cytosol)
   Genes: RRADSPS_RS05185 and RRADSPS_RS06975 and RRADSPS_RS06950

16. (3R)-3-Hydroxydodecanoyl-[acyl-carrier-protein]:NADP+ oxidoreductase, EC 1.1.1.100, 2.3.1.85, 2.3.1.86
   NADP + D-3-Hydroxydodecanoyl-[acp] ⇌ NADPH + 3-oxododecanoyl-acp  (cytosol)
   Genes: RRADSPS_RS06965 and RRADSPS_RS14240 and RRADSPS_RS03095 and RRADSPS_RS02325 and RRADSPS_RS13305 and RRADSPS_RS08575 and RRADSPS_RS04640 and RRADSPS_RS08570 and RRADSPS_RS11305 and RRADSPS_RS14965 and RRADSPS_RS05755 and RRADSPS_RS02960

17. Tetradecanoyl-[acyl-carrier protein]:malonyl-[acyl-carrier-protein] C-acyltransferase (decarboxylating), EC 2.3.1.179, 2.3.1.180, 2.3.1.41
   Myristoyl-ACP + Malonyl-acyl-carrierprotein- → CO2 + 3-oxohexadecanoyl-acp + ACP  (cytosol)
   Genes: RRADSPS_RS05185 and RRADSPS_RS06975 and RRADSPS_RS06950

18. (3R)-3-Hydroxypalmitoyl-[acyl-carrier-protein]:NADP+ oxidoreductase, EC 1.1.1.100, 2.3.1.85, 2.3.1.86
   NADP + R-3-hydroxypalmitoyl-acyl-carrierprotein- ⇌ NADPH + 3-oxohexadecanoyl-acp  (cytosol)
   Genes: RRADSPS_RS06965 and RRADSPS_RS14240 and RRADSPS_RS03095 and RRADSPS_RS02325 and RRADSPS_RS13305 and RRADSPS_RS08575 and RRADSPS_RS04640 and RRADSPS_RS08570 and RRADSPS_RS11305 and RRADSPS_RS14965 and RRADSPS_RS05755 and RRADSPS_RS02960

19. Octanoyl-[acyl-carrier protein]:malonyl-[acyl-carrier-protein] C-acyltransferase (decarboxylating), EC 2.3.1.179, 2.3.1.180, 2.3.1.41
   Octanoyl-ACP + Malonyl-acyl-carrierprotein- → CO2 + 3-oxodecanoyl-acp + ACP  (cytosol)
   Genes: RRADSPS_RS05185 and RRADSPS_RS06975 and RRADSPS_RS06950

20. (3R)-3-Hydroxydecanoyl-[acyl-carrier-protein]:NADP+ oxidoreductase, EC 1.1.1.100, 2.3.1.85, 2.3.1.86
   NADP + (R)-3-Hydroxydecanoyl-[acyl-carrier protein] ⇌ NADPH + H+ + 3-oxodecanoyl-acp  (cytosol)
   Genes: RRADSPS_RS14240 and RRADSPS_RS03095 and RRADSPS_RS02325 and RRADSPS_RS13305 and RRADSPS_RS08575 and RRADSPS_RS04640 and RRADSPS_RS08570 and RRADSPS_RS06965 and RRADSPS_RS14965 and RRADSPS_RS05755 and RRADSPS_RS02960 and RRADSPS_RS11305

21. Decanoyl-[acyl-carrier protein]:malonyl-CoA C-acyltransferase(decarboxylating, oxoacyl- and enoyl-reducing), EC 1.3.1.9, 2.3.1.86
   NADH + 2 H+ + (2E)-Decenoyl-[acp] → NAD + Decanoyl-ACP  (cytosol)
   Genes: RRADSPS_RS03680

22. Butyryl-[acyl-carrier protein]:malonyl-CoA C-acyltransferase(decarboxylating, oxoacyl- and enoyl-reducing), EC 1.3.1.9, 2.3.1.86
   NADH + 2 H+ + But-2-enoyl-[acyl-carrier protein] → NAD + Butyryl-ACP  (cytosol)
   Genes: RRADSPS_RS03680

23. rxn07579, EC 1.3.1.-, 1.3.1.9
   NADH + H+ + (2E)-Octadecenoyl-[acp] ⇌ NAD + Stearoyl-[acyl-carrier protein]  (cytosol)
   Genes: RRADSPS_RS03680

24. fatty-acid--CoA ligase (hexadecenoate), peroxisomal
   ATP + CoA + hexadecenoate → PPi + AMP + Hexadecenoyl-CoA  (cytosol)
   Genes: RRADSPS_RS10380 and RRADSPS_RS03170 and RRADSPS_RS03515 and RRADSPS_RS09230 and RRADSPS_RS09285 and RRADSPS_RS13200 and RRADSPS_RS10530 and RRADSPS_RS08250 and RRADSPS_RS14150 and RRADSPS_RS14520

25. Octanoyl-[acyl-carrier protein]:malonyl-CoA C-acyltransferase(decarboxylating, oxoacyl- and enoyl-reducing), EC 1.3.1.9, 2.3.1.86
   NADH + H+ + (2E)-Octenoyl-[acp] → NAD + Octanoyl-ACP  (cytosol)
   Genes: RRADSPS_RS03680

26. Palmitate:CoA ligase (AMP-forming), EC 6.2.1.3
   ATP + CoA + Palmitate → PPi + AMP + H+ + Palmitoyl-CoA  (cytosol)
   Genes: RRADSPS_RS10380 and RRADSPS_RS14520 and RRADSPS_RS09285 and RRADSPS_RS03515 and RRADSPS_RS09230 and RRADSPS_RS03170 and RRADSPS_RS13200 and RRADSPS_RS10530 and RRADSPS_RS14150 and RRADSPS_RS08250

27. Acetyl-CoA:carbon-dioxide ligase (ADP-forming), EC 6.4.1.2
   ATP + Acetyl-CoA + H2CO3 ⇌ ADP + Phosphate + H+ + Malonyl-CoA  (cytosol)
   Genes: RRADSPS_RS04580

28. Hexadecanoyl-[acyl-carrier protein]:malonyl-CoA C-acyltransferase(decarboxylating, oxoacyl- and enoyl-reducing), EC 1.3.1.9, 2.3.1.86
   NADH + H+ + (2E)-Hexadecenoyl-[acp] → NAD + hexadecanoyl-acp  (cytosol)
   Genes: RRADSPS_RS03680

29. Tetradecanoyl-[acyl-carrier protein]:malonyl-CoA C-acyltransferase(decarboxylating, oxoacyl- and enoyl-reducing), EC 1.3.1.9, 2.3.1.86
   NADH + 2 H+ + (2E)-Tetradecenoyl-[acp] → NAD + Myristoyl-ACP  (cytosol)
   Genes: RRADSPS_RS03680

30. Hexanoyl-[acyl-carrier protein]:malonyl-CoA C-acyltransferase(decarboxylating, oxoacyl- and enoyl-reducing), EC 1.3.1.9, 2.3.1.86
   NADH + H+ + (2E)-Hexenoyl-[acp] → NAD + Hexanoyl-ACP  (cytosol)
   Genes: RRADSPS_RS03680